One subsystem of Path2Models BMID000000140452, a genome-scale metabolic model of Salmonella agona (strain SL483): 43 reactions and 15 genes.
The model assigns no subsystems; reactions are grouped by the KEGG pathway of their KEGG reaction, so a group may be only a fragment of its pathway. Arrows are two-way because the pipeline did not curate directions.

1. Hexadecanoyl-[acyl-carrier protein]:malonyl-CoA C-acyltransferase(decarboxylating, oxoacyl- and enoyl-reducing), EC 1.3.1.9, 2.3.1.86
   H(+) + NADH(2-) + trans-Hexadec-2-enoyl-[acp] ⇌ NAD(+) + palmitoyl-[acyl-carrier protein]  (intracellular)
   Genes: SeAg_B1612 or SeAg_B1450
   KEGG R04969

2. R07762, EC 2.3.1.179, 2.3.1.199, 2.3.1.41
   CO(2) + 3-Oxostearoyl-[acp] + holo-[acyl-carrier protein] ⇌ carboxyacetyl-[acyl-carrier protein] + palmitoyl-[acyl-carrier protein]  (intracellular)
   Genes: SeAg_B1989 or SeAg_B2518
   KEGG R07762

3. Hexadecanoyl-[acyl-carrier protein:malonyl-CoA C-acyltransferase(decarboxylating, oxoacyl- and enoyl-reducing and thioester-hydrolysing), EC 1.3.1.10, 2.3.1.85
   H(+) + trans-Hexadec-2-enoyl-[acp] + NADPH ⇌ NADP(+) + palmitoyl-[acyl-carrier protein]  (intracellular)
   Genes: SeAg_B1450 or SeAg_B1612
   KEGG R04970

4. R07763, EC 1.1.1.100
   H(+) + 3-Oxostearoyl-[acp] + NADPH ⇌ 3-Hydroxyoctadecanoyl-[acp] + NADP(+)  (intracellular)
   Genes: SeAg_B1991
   KEGG R07763

5. R07764, EC 4.2.1.134
   H2O + (2E)-Octadecenoyl-[acp] ⇌ 3-Hydroxyoctadecanoyl-[acp]  (intracellular)
   Genes: SeAg_B0268
   KEGG R07764

6. (3R)-3-Hydroxypalmitoyl-[acyl-carrier-protein]:NADP+ oxidoreductase, EC 1.1.1.100, 2.3.1.85, 2.3.1.86
   H(+) + 3-oxopalmitoyl-[acyl-carrier protein] + NADPH ⇌ (3R)-3-Hydroxypalmitoyl-[acyl-carrier protein] + NADP(+)  (intracellular)
   Genes: SeAg_B1991
   KEGG R04543

7. (3R)-3-Hydroxypalmitoyl-[acyl-carrier-protein] hydro-lyase, EC 2.3.1.85, 2.3.1.86, 4.2.1.59, 4.2.1.61
   H2O + trans-Hexadec-2-enoyl-[acp] ⇌ (3R)-3-Hydroxypalmitoyl-[acyl-carrier protein]  (intracellular)
   Genes: SeAg_B0268 or SeAg_B1025
   KEGG R04544

8. (3R)-3-Hydroxytetradecanoyl-[acyl-carrier-protein]:NADP+ oxidoreductase, EC 1.1.1.100, 2.3.1.85, 2.3.1.86
   H(+) + 3-Oxotetradecanoyl-[acp] + NADPH ⇌ (3R)-3-Hydroxytetradecanoyl-[acyl-carrier protein] + NADP(+)  (intracellular)
   Genes: SeAg_B1991
   KEGG R04566

9. (3R)-3-Hydroxypalmitoyl-[acyl-carrier-protein] hydro-lyase, EC 2.3.1.85, 2.3.1.86, 4.2.1.59, 4.2.1.61
   H2O + trans-Tetradec-2-enoyl-[acp] ⇌ (3R)-3-Hydroxytetradecanoyl-[acyl-carrier protein]  (intracellular)
   Genes: SeAg_B0268 or SeAg_B1025
   KEGG R04568

10. (3R)-3-Hydroxydodecanoyl-[acyl-carrier-protein]:NADP+ oxidoreductase, EC 1.1.1.100, 2.3.1.85, 2.3.1.86
   H(+) + 3-Oxododecanoyl-[acp] + NADPH ⇌ (R)-3-Hydroxydodecanoyl-[acp] + NADP(+)  (intracellular)
   Genes: SeAg_B1991
   KEGG R04964

11. (3R)-3-Hydroxybutanoyl-[acyl-carrier-protein] hydro-lyase, EC 2.3.1.85, 2.3.1.86, 4.2.1.58, 4.2.1.59, 4.2.1.60, 4.2.1.61
   H2O + trans-Dodec-2-enoyl-[acp] ⇌ (R)-3-Hydroxydodecanoyl-[acp]  (intracellular)
   Genes: SeAg_B0268 or SeAg_B1025
   KEGG R04965

12. (3R)-3-Hydroxydecanoyl-[acyl-carrier-protein]:NADP+ oxidoreductase, EC 1.1.1.100, 2.3.1.85, 2.3.1.86
   H(+) + 3-Oxodecanoyl-[acp] + NADPH ⇌ (3R)-3-Hydroxydecanoyl-[acyl-carrier protein] + NADP(+)  (intracellular)
   Genes: SeAg_B1991
   KEGG R04534

13. (3R)-3-Hydroxybutanoyl-[acyl-carrier-protein] hydro-lyase, EC 2.3.1.85, 2.3.1.86, 4.2.1.58, 4.2.1.59, 4.2.1.60, 4.2.1.61
   H2O + trans-Dec-2-enoyl-[acp] ⇌ (3R)-3-Hydroxydecanoyl-[acyl-carrier protein]  (intracellular)
   Genes: SeAg_B0268 or SeAg_B1025
   KEGG R04535

14. (3R)-3-Hydroxyoctanoyl-[acyl-carrier-protein]:NADP+ oxidoreductase, EC 1.1.1.100, 2.3.1.85, 2.3.1.86
   H(+) + 3-Oxooctanoyl-[acp] + NADPH ⇌ (3R)-3-Hydroxyoctanoyl-[acyl-carrier protein] + NADP(+)  (intracellular)
   Genes: SeAg_B1991
   KEGG R04536

15. (3R)-3-Hydroxybutanoyl-[acyl-carrier-protein] hydro-lyase, EC 2.3.1.85, 2.3.1.86, 4.2.1.58, 4.2.1.59, 4.2.1.61
   H2O + trans-Oct-2-enoyl-[acp] ⇌ (3R)-3-Hydroxyoctanoyl-[acyl-carrier protein]  (intracellular)
   Genes: SeAg_B0268 or SeAg_B1025
   KEGG R04537

16. (3R)-3-Hydroxyhexanoyl-[acyl-carrier-protein]:NADP+ oxidoreductase, EC 1.1.1.100, 2.3.1.85, 2.3.1.86
   H(+) + 3-Oxohexanoyl-[acp] + NADPH ⇌ (R)-3-Hydroxyhexanoyl-[acp] + NADP(+)  (intracellular)
   Genes: SeAg_B1991
   KEGG R04953

17. (3R)-3-Hydroxybutanoyl-[acyl-carrier-protein] hydro-lyase, EC 2.3.1.85, 2.3.1.86, 4.2.1.58, 4.2.1.59
   H2O + trans-Hex-2-enoyl-[acp] ⇌ (R)-3-Hydroxyhexanoyl-[acp]  (intracellular)
   Genes: SeAg_B0268 or SeAg_B1025
   KEGG R04954

18. (3R)-3-Hydroxybutanoyl-[acyl-carrier protein]:NADP+ oxidoreductase, EC 1.1.1.100, 2.3.1.85, 2.3.1.86
   H(+) + acetoacetyl-[acyl-carrier protein] + NADPH ⇌ NADP(+) + (3R)-3-Hydroxybutanoyl-[acyl-carrier protein]  (intracellular)
   Genes: SeAg_B1991
   KEGG R04533

19. (3R)-3-Hydroxybutanoyl-[acyl-carrier-protein] hydro-lyase, EC 4.2.1.58, 4.2.1.59
   H2O + But-2-enoyl-[acyl-carrier protein] ⇌ (3R)-3-Hydroxybutanoyl-[acyl-carrier protein]  (intracellular)
   Genes: SeAg_B0268 or SeAg_B1025
   KEGG R04428

20. Tetradecanoyl-[acyl-carrier protein]:malonyl-CoA C-acyltransferase(decarboxylating, oxoacyl- and enoyl-reducing and thioester-hydrolysing), EC 1.3.1.10, 2.3.1.85
   H(+) + trans-Tetradec-2-enoyl-[acp] + NADPH ⇌ NADP(+) + myristoyl-[acyl-carrier protein]  (intracellular)
   Genes: SeAg_B1450 or SeAg_B1612
   KEGG R04967

21. Tetradecanoyl-[acyl-carrier protein]:malonyl-CoA C-acyltransferase(decarboxylating, oxoacyl- and enoyl-reducing), EC 1.3.1.9, 2.3.1.86
   H(+) + NADH(2-) + trans-Tetradec-2-enoyl-[acp] ⇌ myristoyl-[acyl-carrier protein] + NAD(+)  (intracellular)
   Genes: SeAg_B1612 or SeAg_B1450
   KEGG R04966

22. Tetradecanoyl-[acyl-carrier protein]:malonyl-[acyl-carrier-protein] C-acyltransferase (decarboxylating), EC 2.3.1.179, 2.3.1.180, 2.3.1.41, 2.3.1.85, 2.3.1.86
   CO(2) + 3-oxopalmitoyl-[acyl-carrier protein] + holo-[acyl-carrier protein] ⇌ carboxyacetyl-[acyl-carrier protein] + myristoyl-[acyl-carrier protein]  (intracellular)
   Genes: SeAg_B1989 or SeAg_B2518
   KEGG R04968

23. Acyl-[acyl-carrier-protein]:malonyl-[acyl-carrier-protein] C-acyltransferase (decarboxylating), EC 2.3.1.179, 2.3.1.180, 2.3.1.41, 2.3.1.85, 2.3.1.86
   acetyl-[acyl-carrier protein] + carboxyacetyl-[acyl-carrier protein] ⇌ acetoacetyl-[acyl-carrier protein] + CO(2) + holo-[acyl-carrier protein]  (intracellular)
   Genes: SeAg_B1993 or SeAg_B2518 or SeAg_B1989
   KEGG R04355

24. acetyl-CoA:[acyl-carrier-protein] S-acetyltransferase, EC 2.3.1.179, 2.3.1.180, 2.3.1.38, 2.3.1.41, 2.3.1.85, 2.3.1.86
   CoA + acetyl-[acyl-carrier protein] ⇌ acetyl-CoA(4-) + holo-[acyl-carrier protein]  (intracellular)
   Genes: SeAg_B1993
   KEGG R01624

25. dodecanoyl-[acyl-carrier-protein]:malonyl-[acyl-carrier-protein] C-acyltransferase (decarboxylating), EC 2.3.1.179, 2.3.1.180, 2.3.1.41, 2.3.1.85, 2.3.1.86
   CO(2) + 3-Oxotetradecanoyl-[acp] + holo-[acyl-carrier protein] ⇌ carboxyacetyl-[acyl-carrier protein] + a dodecanoyl-[acp]  (intracellular)
   Genes: SeAg_B1989 or SeAg_B2518
   KEGG R04726

26. Dodecanoyl-[acyl-carrier protein]:malonyl-CoA C-acyltransferase(decarboxylating, oxoacyl- and enoyl-reducing), EC 1.3.1.9, 2.3.1.86
   H(+) + NADH(2-) + trans-Dodec-2-enoyl-[acp] ⇌ a dodecanoyl-[acp] + NAD(+)  (intracellular)
   Genes: SeAg_B1612 or SeAg_B1450
   KEGG R04724

27. Dodecanoyl-[acyl-carrier protein]: malonyl-CoA C-acyltransferase(decarboxylating, oxoacyl- and enoyl-reducing and thioester-hydrolysing), EC 1.3.1.10, 2.3.1.85
   H(+) + trans-Dodec-2-enoyl-[acp] + NADPH ⇌ NADP(+) + a dodecanoyl-[acp]  (intracellular)
   Genes: SeAg_B1450 or SeAg_B1612
   KEGG R04725

28. Decanoyl-[acyl-carrier protein]:malonyl-CoA C-acyltransferase(decarboxylating, oxoacyl- and enoyl-reducing and thioester-hydrolysing), EC 1.3.1.10, 2.3.1.85
   H(+) + trans-Dec-2-enoyl-[acp] + NADPH ⇌ decanoyl-[acyl-carrier protein] + NADP(+)  (intracellular)
   Genes: SeAg_B1450 or SeAg_B1612
   KEGG R04962

29. Decanoyl-[acyl-carrier protein]:malonyl-CoA C-acyltransferase(decarboxylating, oxoacyl- and enoyl-reducing), EC 1.3.1.9, 2.3.1.86
   H(+) + NADH(2-) + trans-Dec-2-enoyl-[acp] ⇌ decanoyl-[acyl-carrier protein] + NAD(+)  (intracellular)
   Genes: SeAg_B1612 or SeAg_B1450
   KEGG R04961

30. Decanoyl-[acyl-carrier protein]:malonyl-[acyl-carrier-protein] C-acyltransferase (decarboxylating), EC 2.3.1.179, 2.3.1.180, 2.3.1.41, 2.3.1.85, 2.3.1.86
   CO(2) + 3-Oxododecanoyl-[acp] + holo-[acyl-carrier protein] ⇌ decanoyl-[acyl-carrier protein] + carboxyacetyl-[acyl-carrier protein]  (intracellular)
   Genes: SeAg_B1989 or SeAg_B2518
   KEGG R04963

31. Octanoyl-[acyl-carrier protein]:malonyl-[acyl-carrier-protein] C-acyltransferase (decarboxylating), EC 2.3.1.179, 2.3.1.180, 2.3.1.41, 2.3.1.85, 2.3.1.86
   CO(2) + 3-Oxodecanoyl-[acp] + holo-[acyl-carrier protein] ⇌ carboxyacetyl-[acyl-carrier protein] + octanoyl-[acyl-carrier protein]  (intracellular)
   Genes: SeAg_B1989 or SeAg_B2518
   KEGG R04960

32. hexanoyl-[acyl-carrier protein]:malonyl-[acyl-carrier-protein] C-acyltransferase (decarboxylating), EC 2.3.1.179, 2.3.1.180, 2.3.1.41, 2.3.1.85, 2.3.1.86
   CO(2) + 3-Oxooctanoyl-[acp] + holo-[acyl-carrier protein] ⇌ carboxyacetyl-[acyl-carrier protein] + Hexanoyl-[acp]  (intracellular)
   Genes: SeAg_B1989 or SeAg_B2518
   KEGG R04957

33. Hexanoyl-[acyl-carrier protein]:malonyl-CoA C-acyltransferase(decarboxylating, oxoacyl- and enoyl-reducing), EC 1.3.1.9, 2.3.1.86
   H(+) + NADH(2-) + trans-Hex-2-enoyl-[acp] ⇌ Hexanoyl-[acp] + NAD(+)  (intracellular)
   Genes: SeAg_B1612 or SeAg_B1450
   KEGG R04955

34. Hexanoyl-[acyl-carrier protein]:oxoacyl- and enoyl-reducing and thioester-hydrolysing), EC 1.3.1.10, 2.3.1.85
   H(+) + trans-Hex-2-enoyl-[acp] + NADPH ⇌ Hexanoyl-[acp] + NADP(+)  (intracellular)
   Genes: SeAg_B1450 or SeAg_B1612
   KEGG R04956

35. Octanoyl-[acyl-carrier protein]:malonyl-CoA C-acyltransferase(decarboxylating, oxoacyl- and enoyl-reducing and thioester-hydrolysing), EC 1.3.1.10, 2.3.1.85
   H(+) + trans-Oct-2-enoyl-[acp] + NADPH ⇌ NADP(+) + octanoyl-[acyl-carrier protein]  (intracellular)
   Genes: SeAg_B1450 or SeAg_B1612
   KEGG R04959

36. Butyryl-[acyl-carrier protein]:malonyl-CoA C-acyltransferase(decarboxylating, oxoacyl- and enoyl-reducing and thioester-hydrolysing), EC 1.3.1.10
   H(+) + But-2-enoyl-[acyl-carrier protein] + NADPH ⇌ Butyryl-[acp] + NADP(+)  (intracellular)
   Genes: SeAg_B1450 or SeAg_B1612
   KEGG R04430

37. Butyryl-[acyl-carrier protein]:malonyl-CoA C-acyltransferase(decarboxylating, oxoacyl- and enoyl-reducing), EC 1.3.1.9, 2.3.1.86
   H(+) + NADH(2-) + But-2-enoyl-[acyl-carrier protein] ⇌ Butyryl-[acp] + NAD(+)  (intracellular)
   Genes: SeAg_B1612 or SeAg_B1450
   KEGG R04429

38. butyryl-[acyl-carrier protein]:malonyl-[acyl-carrier-protein] C-acyltransferase (decarboxylating), EC 2.3.1.179, 2.3.1.180, 2.3.1.41, 2.3.1.85, 2.3.1.86
   CO(2) + 3-Oxohexanoyl-[acp] + holo-[acyl-carrier protein] ⇌ carboxyacetyl-[acyl-carrier protein] + Butyryl-[acp]  (intracellular)
   Genes: SeAg_B1989 or SeAg_B2518
   KEGG R04952

39. Malonyl-CoA:[acyl-carrier-protein] S-malonyltransferase, EC 2.3.1.0, 2.3.1.39, 2.3.1.85, 2.3.1.86
   CoA + carboxyacetyl-[acyl-carrier protein] ⇌ malonyl-CoA(5-) + holo-[acyl-carrier protein]  (intracellular)
   Genes: SeAg_B1992
   KEGG R01626

40. Acetyl-CoA:carbon-dioxide ligase (ADP-forming), EC 6.4.1.2
   H(+) + malonyl-CoA(5-) + ADP + phosphate ⇌ acetyl-CoA(4-) + ATP + bicarbonate  (intracellular)
   Genes: SeAg_B0273 or SeAg_B2508 or SeAg_B3570 or SeAg_B3571
   KEGG R00742

41. Octanoyl-[acyl-carrier protein]:malonyl-CoA C-acyltransferase(decarboxylating, oxoacyl- and enoyl-reducing), EC 1.3.1.9, 2.3.1.86
   H(+) + NADH(2-) + trans-Oct-2-enoyl-[acp] ⇌ NAD(+) + octanoyl-[acyl-carrier protein]  (intracellular)
   Genes: SeAg_B1612 or SeAg_B1450
   KEGG R04958

42. R07765, EC 1.3.1.93
   H(+) + NADH(2-) + (2E)-Octadecenoyl-[acp] ⇌ Octadecanoyl-[acyl-carrier protein] + NAD(+)  (intracellular)
   Genes: SeAg_B1450 or SeAg_B1612
   KEGG R07765

43. Palmitate:CoA ligase (AMP-forming), EC 6.2.1.12, 6.2.1.3
   diphosphate(3-) + AMP + palmitoyl-CoA ⇌ palmitate + CoA + ATP  (intracellular)
   Genes: SeAg_B1314 or MetaCyc_GH9O_1395_MONOMER
   KEGG R01280

Subsystem: Fatty acid biosynthesis